Porphyrin and chlorophyll metabolism in Lactobacillus rhamnosus ATCC 8530
Subsystem of Path2Models BMID000000142550, a genome-scale metabolic model of Lactobacillus rhamnosus ATCC 8530. It holds 5 reactions and 4 genes.
The model assigns no subsystems; reactions are grouped by the KEGG pathway of their KEGG reaction, so a group may be only a fragment of its pathway. Arrows are two-way because the pipeline did not curate directions.

1. Bilirubin beta-diglucuronide glucuronosohydrolase, EC 1.-.-.-, 3.2.1.31
   bis(beta-glucosyluronate)bilirubin + 2 H2O + 3 AH2 ⇌ 2 D-glucopyranuronate + 3 an oxidized electron acceptor + D-Urobilinogen  (intracellular)
   Genes: LRHK_46

2. protoheme ferro-lyase (protoporphyrin-forming), EC 4.99.1.1
   2 H(+) + heme b ⇌ Fe(2+) + Protoporphyrin  (intracellular)
   Genes: LRHK_1975

3. L-glutamate:tRNA(Glu) ligase (AMP-forming), EC 6.1.1.17, 6.1.1.24
   ATP + L-glutamate + tRNA(Glu) ⇌ diphosphate(3-) + AMP + L-glutamyl-tRNA(Glu)  (intracellular)
   Genes: LRHK_2332

4. coproporphyrinogen-III:S-adenosyl-L-methionine oxidoreductase(decarboxylating), EC 1.3.99.22
   2 CO(2) + 2 5'-deoxyadenosine + protoporphyrinogen(2-) + 2 L-methionine zwitterion ⇌ 2 S-adenosyl-L-methionine + coproporphyrinogen III(4-)  (intracellular)
   Genes: LRHK_1578

5. Coproporphyrinogen:oxygen oxidoreductase(decarboxylating), EC 1.3.3.3
   2 H(+) + dioxygen + coproporphyrinogen III(4-) ⇌ 2 CO(2) + 2 H2O + protoporphyrinogen(2-)  (intracellular)
   Genes: LRHK_1578

Genes: LRHK_1578, LRHK_46, LRHK_1975, LRHK_2332